2021361.5 (emmamglass/Gardnerella_Pangenome): genome-scale metabolic model of Bifidobacteriaceae bacterium NR017
File 2021361.5.sbml in the GitHub repository emmamglass/Gardnerella_Pangenome.

The model has 725 reactions, 782 metabolites and 453 genes. Metabolites by compartment: cytosol 738, extracellular 44.
The model file names no subsystems; reactions are grouped by the subsystem or pathway that their identifiers have in BiGG, VMH, KEGG or MetaCyc, so a group may be only a fragment of its pathway.

Subsystems (reactions, genes):
- Reactions with no subsystem: 99, 61
- Purine metabolism: 69, 69
- Exchange and demand reactions: 45, 0
- Transport: 43, 0
- Pyrimidine metabolism: 38, 50
- Fatty acid biosynthesis: 36, 6
- Aminoacyl-tRNA biosynthesis: 19, 23
- Cysteine and methionine metabolism: 19, 16
- Glycolysis / Gluconeogenesis: 17, 23
- Arginine and proline metabolism: 16, 13
- Starch and sucrose metabolism: 15, 19
- Phenylalanine, tyrosine and tryptophan biosynthesis: 14, 14
- Folate biosynthesis: 14, 8
- One carbon pool by folate: 14, 9
- Pentose phosphate pathway: 13, 17
- Nicotinate and nicotinamide metabolism: 12, 12
- Alanine, aspartate and glutamate metabolism: 11, 17
- Glycine, serine and threonine metabolism: 11, 12
- Porphyrin and chlorophyll metabolism: 10, 11
- Terpenoid backbone biosynthesis: 10, 9
- Amino sugar and nucleotide sugar metabolism: 9, 6
- Thiamine metabolism: 8, 6
- Glycerophospholipid metabolism: 8, 7
- Pantothenate and CoA biosynthesis: 8, 6
- Peptidoglycan biosynthesis: 7, 11
- Selenocompound metabolism: 6, 17
- Phenylalanine metabolism: 6, 10
- Drug metabolism - other enzymes: 6, 5
- Galactose metabolism: 5, 7
- Glycerolipid metabolism: 5, 8
- Fructose and mannose metabolism: 5, 5
- Pyruvate metabolism: 4, 5
- Propanoate metabolism: 4, 4
- Riboflavin metabolism: 4, 3
- Valine, leucine and isoleucine degradation: 4, 3
- Valine, leucine and isoleucine biosynthesis: 4, 3
- Lysine biosynthesis: 4, 7
- Vitamin B6 metabolism: 4, 4
- Tyrosine metabolism: 4, 4
- Limonene and pinene degradation: 4, 1
- Citrate cycle (TCA cycle): 3, 4
- Carbon fixation in photosynthetic organisms: 3, 3
- Glyoxylate and dicarboxylate metabolism: 3, 4
- Aminobenzoate degradation: 3, 3
- Streptomycin biosynthesis: 3, 3
- D-Glutamine and D-glutamate metabolism: 3, 3
- Nitrogen metabolism: 3, 5
- Inositol phosphate metabolism: 3, 1
- D-Alanine metabolism: 2, 4
- Taurine and hypotaurine metabolism: 2, 2
- Ubiquinone and other terpenoid-quinone biosynthesis: 2, 3
- Biotin metabolism: 2, 2
- molybdenum cofactor biosynthesis: 2, 3
- Methane metabolism: 2, 2
- Cyanoamino acid metabolism: 2, 2
- Chloroalkane and chloroalkene degradation: 2, 2
- Sphingolipid metabolism: 2, 2
- Histidine metabolism: 2, 1
- Pentose and glucuronate interconversions: 2, 2
- Tryptophan metabolism: 2, 3
- Butanoate metabolism: 2, 2
- Glutathione metabolism: 2, 1
- Naphthalene degradation: 2, 1
- Fatty Acid Degradation: 2, 2
- superpathway of seleno-compound metabolism: 1, 2
- ribose phosphorylation: 1, 1
- cyanate degradation: 1, 1
- Ascorbate and aldarate metabolism: 1, 4
- Chlorocyclohexane and chlorobenzene degradation: 1, 1
- Phenylpropanoid biosynthesis: 1, 2
- Zeatin biosynthesis: 1, 1
- lactose degradation II: 1, 1
- Steroid hormone biosynthesis: 1, 1
- Synthesis and degradation of ketone bodies: 1, 1
- Biosynthesis of ansamycins: 1, 1
- Styrene degradation: 1, 2
- Sulfur metabolism: 1, 1
- N-Glycan biosynthesis: 1, 2
- Butirosin and neomycin biosynthesis: 1, 1
- Caprolactam degradation: 1, 1
- Fatty acid elongation: 1, 1
- Penicillin and cephalosporin biosynthesis: 1, 1
- glycerol degradation V: 1, 1
- enterobacterial common antigen biosynthesis: 1, 1
- sulfide oxidation IV (metazoa): 1, 0
- assimilatory sulfate reduction II: 1, 0
- oleate biosynthesis III (cyanobacteria): 1, 0
- lovastatin biosynthesis: 1, 0
- superpathway of chorismate metabolism: 1, 0
- superpathway of phospholipid biosynthesis I (bacteria): 1, 0
- archaetidylserine and archaetidylethanolamine biosynthesis: 1, 0
- hydrogen sulfide biosynthesis II (mammalian): 1, 0
- hydrogen sulfide biosynthesis I: 1, 0
- superpathway of coenzyme A biosynthesis III (mammals): 1, 0
- sulfur oxidation II (Fe+3-dependent): 1, 0
- Steroid biosynthesis: 1, 0
- superpathway of indole-3-acetate conjugate biosynthesis: 1, 0
- hydrogen production I: 1, 0
- nitrite-dependent anaerobic methane oxidation: 1, 0

Biomass reaction Biomass Reaction: 0.4 Protein biosynthesis + 0.15 RNA transcription + 0.05 DNA replication + 0.05 Lipid + 0.2 Cofactor Pool + 20 H2O + 20 ATP => Biomass + 20 ADP + 20 Phosphate